AGORA2 Enterococcus faecalis T9: Purine synthesis
Organism: Enterococcus faecalis T9
11 reactions and 13 genes.

- N6-(1,2-Dicarboxyethyl)-AMP <=> AMP + Fumarate in the cytosol. adenylsuccinate lyase (EC 4.3.2.2), encoded by WMU_RS13920.
- (S)-2-[5-Amino-1-(5-phospho-D-ribosyl)imidazole-4-carboxamido]succinate <=> 5-Amino-1-(5-Phospho-D-ribosyl)imidazole-4-carboxamide + Fumarate in the cytosol. adenylosuccinate lyase (EC 4.3.2.2), encoded by WMU_RS13920.
- 10-Formyltetrahydrofolate + 5-Amino-1-(5-Phospho-D-ribosyl)imidazole-4-carboxamide <=> 5-Formamido-1-(5-phospho-D-ribosyl)imidazole-4-carboxamide + 5,6,7,8-Tetrahydrofolate in the cytosol. Phosphoribosylaminoimidazolecarboxamide Formyltransferase (EC 2.1.2.3), encoded by 1169294.3.1619_12.peg.
- H2O + IMP <=> 5-Formamido-1-(5-phospho-D-ribosyl)imidazole-4-carboxamide in the cytosol. IMP Cyclohydrolase (EC 2.1.2.3, 3.5.4.10), encoded by 1169294.3.1619_12.peg.
- L-glutamine + H2O + 5-Phospho-alpha-D-ribose 1-diphosphate => L-glutamate + Diphosphate + 5-Phospho-beta-D-ribosylamine in the cytosol. Glutamine Phosphoribosyldiphosphate Amidotransferase (EC 2.4.2.14), encoded by 1169294.3.1622.peg.
- ATP + Glycine + 5-Phospho-beta-D-ribosylamine => ADP + N1-(5-Phospho-D-ribosyl)glycinamide + H+ + phosphate in the cytosol. phosphoribosylglycinamide synthetase (EC 6.3.4.13), encoded by 1169294.3.1618.peg.
- 10-Formyltetrahydrofolate + N1-(5-Phospho-D-ribosyl)glycinamide => N2-Formyl-N1-(5-phospho-D-ribosyl)glycinamide + H+ + 5,6,7,8-Tetrahydrofolate in the cytosol. phosphoribosylglycinamide formyltransferase, irreversible (EC 2.1.2.2), encoded by 1169294.3.1620_3.peg.
- ATP + N2-Formyl-N1-(5-phospho-D-ribosyl)glycinamide + L-glutamine + H2O => ADP + 2-(Formamido)-N1-(5-phospho-D-ribosyl)acetamidine + L-glutamate + H+ + phosphate in the cytosol. Phosphoribosylformylglycinamidine Synthase (EC 6.3.5.3), encoded by 1169294.3.1623_5.peg or 1169294.3.1624_6.peg or 1169294.3.1625_7.peg.
- ATP + 2-(Formamido)-N1-(5-phospho-D-ribosyl)acetamidine => ADP + 5-amino-1-(5-phospho-D-ribosyl)imidazole + 2 H+ + phosphate in the cytosol. phosphoribosylaminoimidazole synthase (EC 6.3.3.1), encoded by 1169294.3.1621_8.peg.
- 5-amino-1-(5-phospho-D-ribosyl)imidazole + ATP + Bicarbonate => 5-amino-1-(5-phospho-D-ribosyl)imidazole-4-carboxylate + ADP + H+ + phosphate in the cytosol. Phosphoribosylaminoimidazole carboxylase (EC 4.1.1.21), encoded by 1169294.3.1627_9.peg or 1169294.3.1628_22.peg or 1169294.3.2034_9.peg.
- 5-amino-1-(5-phospho-D-ribosyl)imidazole-4-carboxylate + L-aspartate + ATP => (S)-2-[5-Amino-1-(5-phospho-D-ribosyl)imidazole-4-carboxamido]succinate + ADP + H+ + phosphate in the cytosol. phosphoribosylaminoimidazolesuccinocarboxamide synthase (EC 6.3.2.6), encoded by 1169294.3.1626_10.peg.